Alanine, aspartate and glutamate metabolism in Gardnerella vaginalis 75712
Subsystem of 698951.3 (emmamglass/bacterialvaginosis_interactions), a genome-scale metabolic model of Gardnerella vaginalis 75712. It holds 9 reactions and 13 genes.
The model file names no subsystems; reactions are grouped by the subsystem or pathway that their identifiers have in BiGG, VMH, KEGG or MetaCyc, so a group may be only a fragment of its pathway.
The model names genes by KEGG entries, such as gvg:HMPREF0421_20588. These are probably homologs, not this organism's own genes.

1. ARGSS, EC 6.3.4.5
   Citrulline + ATP + L-Aspartate → L-Argininosuccinate + PPi + AMP + 2 H+  (cytosol)
   Genes: gvg:HMPREF0421_20588

2. 2-(Nomega-L-arginino)succinate arginine-lyase (fumarate-forming), EC 4.3.2.1
   L-Argininosuccinate ⇌ L-Arginine + Fumarate  (cytosol)
   Genes: gvg:HMPREF0421_20589

3. Glucosamine--Fructose-6-Phosphate Aminotransferase (Isomerizing), EC 2.6.1.16
   D-fructose-6-phosphate + L-Glutamine ⇌ D-Glucosamine phosphate + L-Glutamate  (cytosol)
   Genes: gvg:HMPREF0421_20924

4. ALT, EC 2.6.1.2
   2-Oxoglutarate + L-Alanine ⇌ Pyruvate + L-Glutamate  (cytosol)
   Genes: gvh:HMPREF9231_0773 or gvh:HMPREF9231_0108

5. Glutamate-Ammonia Ligase, EC 6.3.1.2
   ATP + NH3 + L-Glutamate → ADP + Phosphate + L-Glutamine + H+  (cytosol)
   Genes: gvg:HMPREF0421_20521 or gvg:HMPREF0421_20432

6. GLUN, EC 3.5.1.2, 3.5.1.38, 6.3.5.4
   H2O + L-Glutamine → NH3 + L-Glutamate  (cytosol)
   Genes: haxi:HAALTHF_04080n or gvh:HMPREF9231_0807 or gvh:HMPREF9231_0806

7. GOGAT, EC 1.4.1.13
   NADP + 2 L-Glutamate ⇌ NADPH + 2-Oxoglutarate + L-Glutamine + H+  (cytosol)
   Genes: dps:DP0632 or pho:PH0876

8. Glutamate Dehydrogenase 2, EC 1.4.1.3, 1.4.1.4
   H2O + NADP + L-Glutamate ⇌ NADPH + NH3 + 2-Oxoglutarate + H+  (cytosol)
   Genes: dps:DP0632 or pho:PH0876

9. 2-oxoglutarate-glutamate aminotransferase, EC 2.6.1.1
   2-Oxoglutarate + L-Aspartate ⇌ L-Glutamate + Oxaloacetate  (cytosol)
   Genes: gvh:HMPREF9231_1230

Genes: gvg:HMPREF0421_20924, gvh:HMPREF9231_0773, gvh:HMPREF9231_0108, gvg:HMPREF0421_20521, gvg:HMPREF0421_20432, haxi:HAALTHF_04080n, gvh:HMPREF9231_0807, gvh:HMPREF9231_0806, dps:DP0632, pho:PH0876, gvg:HMPREF0421_20588, gvh:HMPREF9231_1230, gvg:HMPREF0421_20589